Transport, extracellular in Cutibacterium acnes HL059PA1 (part 1 of 3)
Subsystem of AGORA2 Cutibacterium acnes HL059PA1, a genome-scale metabolic model of Cutibacterium acnes HL059PA1, version 2.01. It holds 462 reactions and 116 genes.

reaction | equation | compartment | EC | gene rule | PMID
Transport of D-Glucuronate (in),1-hydroxy S-ibuprofen-glucuronide | 1-hydroxy S-ibuprofen-glucuronide [extracellular space] -> 1-hydroxy S-ibuprofen-glucuronide [cytosol] | several | - | 765091.3.1444_58.peg | -
beta-glucuronidase reaction product export,1-hydroxy S-ibuprofen | 1-hydroxy S-ibuprofen [cytosol] -> 1-hydroxy S-ibuprofen [extracellular space] | several | - | - | -
transport of D-Glucuronate 1-OH-midazolam-glucuronide | 1-OH-midazolam-glucuronide [extracellular space] -> 1-OH-midazolam-glucuronide [cytosol] | several | - | 765091.3.1444_58.peg | -
beta-glucuronidase reaction product export 1-OH-midazolam | 1-OH-midazolam [cytosol] -> 1-OH-midazolam [extracellular space] | several | - | - | -
2-Demethylmenaquinone 8 uptake via ABC transporter | 2-Demethylmenaquinone 8 [extracellular space] + ATP [cytosol] + H2O [cytosol] -> 2-Demethylmenaquinone 8 [cytosol] + ADP [cytosol] + H+ [cytosol] + phosphate [cytosol] | several | - | - | -
transport of D-Glucuronate 2-hydroxy-atorvastatin-acyl-glucuronide | 2-hydroxy-atorvastatin-acyl-glucuronide [extracellular space] -> 2-hydroxy-atorvastatin-acyl-glucuronide [cytosol] | several | - | 765091.3.1444_58.peg | -
beta-glucuronidase reaction product export 2-hydroxy-atorvastatin-acid / ortho-hydroxy-atorvastatin acid | 2-hydroxy-atorvastatin-acid / ortho-hydroxy-atorvastatin acid [cytosol] -> 2-hydroxy-atorvastatin-acid / ortho-hydroxy-atorvastatin acid [extracellular space] | several | - | - | -
transport of D-Glucuronate 2-hydroxy-atorvastatin-lactone-glucuronide | 2-hydroxy-atorvastatin-lactone-glucuronide [extracellular space] -> 2-hydroxy-atorvastatin-lactone-glucuronide [cytosol] | several | - | 765091.3.1444_58.peg | -
beta-glucuronidase reaction product export 2-hydroxy-atorvastatin-lactone / ortho-hydroxy-atorvastatin lactone | 2-hydroxy-atorvastatin-lactone / ortho-hydroxy-atorvastatin lactone [cytosol] -> 2-hydroxy-atorvastatin-lactone / ortho-hydroxy-atorvastatin lactone [extracellular space] | several | - | - | -
Transport of D-Glucuronate (in),2-hydroxy S-ibuprofen-glucuronide | 2-hydroxy S-ibuprofen-glucuronide [extracellular space] -> 2-hydroxy S-ibuprofen-glucuronide [cytosol] | several | - | 765091.3.1444_58.peg | -
beta-glucuronidase reaction product export,2-hydroxy-S-ibuprofen | 2-hydroxy-S-ibuprofen [cytosol] -> 2-hydroxy-S-ibuprofen [extracellular space] | several | - | - | -
transport of D-Glucuronate 2-Hydroxy Carbamazepine Glucuronide | 2-Hydroxy Carbamazepine Glucuronide [extracellular space] -> 2-Hydroxy Carbamazepine Glucuronide [cytosol] | several | - | 765091.3.1444_58.peg | -
beta-glucuronidase reaction product export 2-Hydroxycarbamazepine | 2-Hydroxycarbamazepine [cytosol] -> 2-Hydroxycarbamazepine [extracellular space] | several | - | - | -
transport of D-Glucuronate 2-Hydroxymetronidazole Glucuronide | 2-Hydroxymetronidazole Glucuronide [extracellular space] -> 2-Hydroxymetronidazole Glucuronide [cytosol] | several | - | 765091.3.1444_58.peg | -
beta-glucuronidase reaction product export 2-Hydroxymetronidazole | 2-Hydroxymetronidazole [cytosol] -> 2-Hydroxymetronidazole [extracellular space] | several | - | - | -
Transport of D-Glucuronate (in),3-hydroxy S-ibuprofen-glucuronide | 3-hydroxy S-ibuprofen-glucuronide [extracellular space] -> 3-hydroxy S-ibuprofen-glucuronide [cytosol] | several | - | 765091.3.1444_58.peg | -
beta-glucuronidase reaction product export,3-hydroxy S-ibuprofen | 3-hydroxy S-ibuprofen [cytosol] -> 3-hydroxy S-ibuprofen [extracellular space] | several | - | - | -
beta-glucuronidase reaction product export 3-methoxy-acetaminophen | 3-methoxy-acetaminophen [cytosol] -> 3-methoxy-acetaminophen [extracellular space] | several | - | - | -
transport of D-Glucuronate 3-Hydroxy Carbamazepine Glucuronide | 3-Hydroxy Carbamazepine Glucuronide [extracellular space] -> 3-Hydroxy Carbamazepine Glucuronide [cytosol] | several | - | 765091.3.1444_58.peg | -
beta-glucuronidase reaction product export 3-Hydroxycarbamazepine | 3-Hydroxycarbamazepine [cytosol] -> 3-Hydroxycarbamazepine [extracellular space] | several | - | - | -
transport of D-Glucuronate 3-Hydroxydesloratadine Glucuronide | 3-Hydroxydesloratadine Glucuronide [extracellular space] -> 3-Hydroxydesloratadine Glucuronide [cytosol] | several | - | 765091.3.1444_58.peg | -
beta-glucuronidase reaction product export 3-Hydroxydesloratadine | 3-Hydroxydesloratadine [cytosol] -> 3-Hydroxydesloratadine [extracellular space] | several | - | - | -
transport of D-Glucuronate 3-Hydroxy N-Desethylamiodarone Glucuronide (3-Hydroxy_MDEA_Glc) (M15) | 3-Hydroxy N-Desethylamiodarone Glucuronide (3-Hydroxy_MDEA_Glc) (M15) [extracellular space] -> 3-Hydroxy N-Desethylamiodarone Glucuronide (3-Hydroxy_MDEA_Glc) (M15) [cytosol] | several | - | 765091.3.1444_58.peg | -
beta-glucuronidase reaction product export 3-Hydroxy N-Desethylamiodarone (3-Hydroxy_MDEA) (M8) | 3-Hydroxy N-Desethylamiodarone (3-Hydroxy_MDEA) (M8) [cytosol] -> 3-Hydroxy N-Desethylamiodarone (3-Hydroxy_MDEA) (M8) [extracellular space] | several | - | - | -
transport of D-Glucuronate 3-Hydroxymorphinan O-Glucuronide | 3-Hydroxymorphinan O-Glucuronide [extracellular space] -> 3-Hydroxymorphinan O-Glucuronide [cytosol] | several | - | 765091.3.1444_58.peg | -
beta-glucuronidase reaction product export 3-Hydroxymorphinan | 3-Hydroxymorphinan [cytosol] -> 3-Hydroxymorphinan [extracellular space] | several | - | - | -
transport of D-Glucuronate 4-Dehydroxytempol 1-O-Glucuronide | 4-Dehydroxytempol 1-O-Glucuronide [extracellular space] -> 4-Dehydroxytempol 1-O-Glucuronide [cytosol] | several | - | 765091.3.1444_58.peg | -
beta-glucuronidase reaction product export 4-Dehydroxytempol | 4-Dehydroxytempol [cytosol] -> 4-Dehydroxytempol [extracellular space] | several | - | - | -
transport of D-Glucuronate 4-OH-midazolam-glucuronide | 4-OH-midazolam-glucuronide [extracellular space] -> 4-OH-midazolam-glucuronide [cytosol] | several | - | 765091.3.1444_58.peg | -
beta-glucuronidase reaction product export 4-OH-midazolam | 4-OH-midazolam [cytosol] -> 4-OH-midazolam [extracellular space] | several | - | - | -
transport of D-Glucuronate 4-Hydroxydiclofenac Glucuronide | 4-Hydroxydiclofenac Glucuronide [extracellular space] -> 4-Hydroxydiclofenac Glucuronide [cytosol] | several | - | 765091.3.1444_58.peg | -
beta-glucuronidase reaction product export 4-Hydroxydiclofenac | 4-Hydroxydiclofenac [cytosol] -> 4-Hydroxydiclofenac [extracellular space] | several | - | - | -
transport of D-Glucuronate 4-Hydroxybenzyl Ketoprofen Glucuronide | 4-Hydroxybenzyl Ketoprofen Glucuronide [extracellular space] -> 4-Hydroxybenzyl Ketoprofen Glucuronide [cytosol] | several | - | 765091.3.1444_58.peg | -
beta-glucuronidase reaction product export 4-Hydroxybenzyl Ketoprofen | 4-Hydroxybenzyl Ketoprofen [cytosol] -> 4-Hydroxybenzyl Ketoprofen [extracellular space] | several | - | - | -
transport of D-Glucuronate 4-Hydroxy Levamisole Glucuronide | 4-Hydroxy Levamisole Glucuronide [extracellular space] -> 4-Hydroxy Levamisole Glucuronide [cytosol] | several | - | 765091.3.1444_58.peg | -
beta-glucuronidase reaction product export 4-Hydroxy Levamisole (M1) | 4-Hydroxy Levamisole (M1) [cytosol] -> 4-Hydroxy Levamisole (M1) [extracellular space] | several | - | - | -
transport of D-Glucuronate 4-Hydroxymethamphetamine Glucuronide | 4-Hydroxymethamphetamine Glucuronide [extracellular space] -> 4-Hydroxymethamphetamine Glucuronide [cytosol] | several | - | 765091.3.1444_58.peg | -
beta-glucuronidase reaction product export 4-Hydroxymethamphetamine | 4-Hydroxymethamphetamine [cytosol] -> 4-Hydroxymethamphetamine [extracellular space] | several | - | - | -
transport of D-Glucuronate 4-Hydroxypropranolol Glucuronide | 4-Hydroxypropranolol Glucuronide [extracellular space] -> 4-Hydroxypropranolol Glucuronide [cytosol] | several | - | 765091.3.1444_58.peg | -
beta-glucuronidase reaction product export 4-Hydroxypropanolol | 4-Hydroxypropanolol [cytosol] -> 4-Hydroxypropanolol [extracellular space] | several | - | - | -
transport of D-Glucuronate 4-Hydroxy Triazolam Glucuronide | 4-Hydroxy Triazolam Glucuronide [extracellular space] -> 4-Hydroxy Triazolam Glucuronide [cytosol] | several | - | 765091.3.1444_58.peg | -
beta-glucuronidase reaction product export 4-Hydroxytriazolam | 4-Hydroxytriazolam [cytosol] -> 4-Hydroxytriazolam [extracellular space] | several | - | - | -
transport of D-Glucuronate 4-Hydroxyvoriconazole Glucuronide | 4-Hydroxyvoriconazole Glucuronide [extracellular space] -> 4-Hydroxyvoriconazole Glucuronide [cytosol] | several | - | 765091.3.1444_58.peg | -
beta-glucuronidase reaction product export 4-Hydroxyvoriconazole | 4-Hydroxyvoriconazole [cytosol] -> 4-Hydroxyvoriconazole [extracellular space] | several | - | - | -
transport of D-Glucuronate 5-hydroxy-fluvastatin-glucuronide | 5-hydroxy-fluvastatin-glucuronide [extracellular space] -> 5-hydroxy-fluvastatin-glucuronide [cytosol] | several | - | 765091.3.1444_58.peg | -
beta-glucuronidase reaction product export 5-hydroxy-fluvastatin | 5-hydroxy-fluvastatin [cytosol] -> 5-hydroxy-fluvastatin [extracellular space] | several | - | - | -
transport of D-Glucuronate 5-Hydroxy-Sulfapyridine-O-Glucuronide | 5-Hydroxy-Sulfapyridine-O-Glucuronide [extracellular space] -> 5-Hydroxy-Sulfapyridine-O-Glucuronide [cytosol] | several | - | 765091.3.1444_58.peg | -
beta-glucuronidase reaction product export 5-Hydroxy-Sulfapyridine | 5-Hydroxy-Sulfapyridine [cytosol] -> 5-Hydroxy-Sulfapyridine [extracellular space] | several | - | - | -
transport of D-Glucuronate 6-beta-OH-gliclazide-glucuronide | 6-beta-OH-gliclazide-glucuronide [extracellular space] -> 6-beta-OH-gliclazide-glucuronide [cytosol] | several | - | 765091.3.1444_58.peg | -
beta-glucuronidase reaction product export 6-beta-OH-gliclazide | 6-beta-OH-gliclazide [cytosol] -> 6-beta-OH-gliclazide [extracellular space] | several | - | - | -
transport of D-Glucuronate 6-hydroxy-fluvastatin-glucuronide | 6-hydroxy-fluvastatin-glucuronide [extracellular space] -> 6-hydroxy-fluvastatin-glucuronide [cytosol] | several | - | 765091.3.1444_58.peg | -
beta-glucuronidase reaction product export 6-hydroxy-fluvastatin | 6-hydroxy-fluvastatin [cytosol] -> 6-hydroxy-fluvastatin [extracellular space] | several | - | - | -
Transport of D-Glucuronate (in),7-beta-OH-gliclazide-glucuronide | 7-beta-OH-gliclazide-glucuronide [extracellular space] -> 7-beta-OH-gliclazide-glucuronide [cytosol] | several | - | 765091.3.1444_58.peg | -
beta-glucuronidase reaction product export,7-beta-OH-gliclazide | 7-beta-OH-gliclazide [cytosol] -> 7-beta-OH-gliclazide [extracellular space] | several | - | - | -
transport of D-Glucuronate 7-hydroxy-Efavirenz Glucuronide | 7-hydroxy-Efavirenz Glucuronide [extracellular space] -> 7-hydroxy-Efavirenz Glucuronide [cytosol] | several | - | 765091.3.1444_58.peg | -
beta-glucuronidase reaction product export 7-hydroxy-Efavirenz | 7-hydroxy-Efavirenz [cytosol] -> 7-hydroxy-Efavirenz [extracellular space] | several | - | - | -
transport of D-Glucuronate 8 14-Dihydroxyefavirenz Glucuronide | 8,14-Dihydroxyefavirenz Glucuronide [extracellular space] -> 8,14-Dihydroxyefavirenz Glucuronide [cytosol] | several | - | 765091.3.1444_58.peg | -
beta-glucuronidase reaction product export 8 14-Dihydroxyefavirenz | 8,14-Dihydroxyefavirenz [cytosol] -> 8,14-Dihydroxyefavirenz [extracellular space] | several | - | - | -
transport of D-Glucuronate 8-hydroxy-Efavirenz Glucuronide | 8-hydroxy-Efavirenz Glucuronide [extracellular space] -> 8-hydroxy-Efavirenz Glucuronide [cytosol] | several | - | 765091.3.1444_58.peg | -
beta-glucuronidase reaction product export 8-hydroxy-Efavirenz | 8-hydroxy-Efavirenz [cytosol] -> 8-hydroxy-Efavirenz [extracellular space] | several | - | - | -
N-Acetyl-D-glucosamine transport via PEP:Pyr PTS | N-acetyl-D-glucosamine [extracellular space] + Phosphoenolpyruvate [cytosol] -> N-acetyl-D-glucosamine 6-phosphate(2-) [cytosol] + Pyruvate [cytosol] | several | 2.7.1.69 | (HMPREF9589_RS02890 or HMPREF9589_RS00705) and unknown gene and (HMPREF9589_RS00705 or HMPREF9589_RS02890) and HMPREF9589_RS02640 | -
transport of D-Glucuronate Acetaminophen glucuronide | Acetaminophen glucuronide [extracellular space] -> Acetaminophen glucuronide [cytosol] | several | - | 765091.3.1444_58.peg | -
transport of D-Glucuronate Acetaminophen Glucuronide | Acetaminophen Glucuronide [extracellular space] -> Acetaminophen Glucuronide [cytosol] | several | - | 765091.3.1444_58.peg | -
beta-glucuronidase reaction product export Acetaminophen | acetaminophen/ paracetamol [cytosol] -> acetaminophen/ paracetamol [extracellular space] | several | - | - | -
R acetoin diffusion | (R)-Acetoin [extracellular space] <-> (R)-Acetoin [cytosol] | several | - | - | -
transport of D-Glucuronate Acetyl 4-Aminobenzoylglycine Glucuronide | Acetyl 4-Aminobenzoylglycine Glucuronide [extracellular space] -> Acetyl 4-Aminobenzoylglycine Glucuronide [cytosol] | several | - | 765091.3.1444_58.peg | -
beta-glucuronidase reaction product export Acetyl 4-Aminobenzoylglycine | Acetyl 4-Aminobenzoylglycine [cytosol] -> Acetyl 4-Aminobenzoylglycine [extracellular space] | several | - | - | -
acetate transporter | Acetate [extracellular space] <-> Acetate [cytosol] | several | - | - | -
Adenosylcobalamin transport via ABC system | Adenosylcobalamin [extracellular space] + ATP [cytosol] + H2O [cytosol] -> Adenosylcobalamin [cytosol] + ADP [cytosol] + H+ [cytosol] + phosphate [cytosol] | several | - | 765091.3.1578_54.peg or 765091.3.1579_56.peg or 765091.3.1580_55.peg or 765091.3.1807_56.peg | -
L-alanyl-L-aspartate transport via ABC system | L-alanyl-L-aspartate [extracellular space] + ATP [cytosol] + H2O [cytosol] -> ADP [cytosol] + L-alanyl-L-aspartate [cytosol] + H+ [cytosol] + phosphate [cytosol] | several | - | HMPREF9589_RS08560 or (HMPREF9589_RS07340 or HMPREF9589_RS08555) or HMPREF9589_RS08955 or HMPREF9589_RS08540 | -
L-alanyl-L-glutamine transport via ABC system | L-alanyl-L-glutamine [extracellular space] + ATP [cytosol] + H2O [cytosol] -> ADP [cytosol] + L-alanyl-L-glutamine [cytosol] + H+ [cytosol] + phosphate [cytosol] | several | - | HMPREF9589_RS08560 or (HMPREF9589_RS08555 or HMPREF9589_RS07340) or HMPREF9589_RS08955 or HMPREF9589_RS08540 | -
L-alanyl-L-glutamate transport via ABC system | L-alanyl-L-glutamate [extracellular space] + ATP [cytosol] + H2O [cytosol] -> ADP [cytosol] + L-alanyl-L-glutamate [cytosol] + H+ [cytosol] + phosphate [cytosol] | several | - | HMPREF9589_RS08560 or (HMPREF9589_RS07340 or HMPREF9589_RS08555) or HMPREF9589_RS08955 or HMPREF9589_RS08540 | -
L-alanylglycine transport via ABC system | L-alanylglycine [extracellular space] + ATP [cytosol] + H2O [cytosol] -> ADP [cytosol] + L-alanylglycine [cytosol] + H+ [cytosol] + phosphate [cytosol] | several | - | HMPREF9589_RS08560 or (HMPREF9589_RS07340 or HMPREF9589_RS08555) or HMPREF9589_RS08955 or HMPREF9589_RS08540 | -
L-alanyl-L-histidine transport via ABC system | L-alanyl-L-histidine [extracellular space] + ATP [cytosol] + H2O [cytosol] -> ADP [cytosol] + L-alanyl-L-histidine [cytosol] + H+ [cytosol] + phosphate [cytosol] | several | - | HMPREF9589_RS08560 or (HMPREF9589_RS07340 or HMPREF9589_RS08555) or HMPREF9589_RS08955 or HMPREF9589_RS08540 | -
L-alanyl-L-leucine transport via ABC system | L-alanyl-L-leucine [extracellular space] + ATP [cytosol] + H2O [cytosol] -> ADP [cytosol] + L-alanyl-L-leucine [cytosol] + H+ [cytosol] + phosphate [cytosol] | several | - | HMPREF9589_RS08560 or (HMPREF9589_RS08555 or HMPREF9589_RS07340) or HMPREF9589_RS08955 or HMPREF9589_RS08540 | -
Transport of Alanine via Pat4 | L-alanine [extracellular space] <-> L-alanine [cytosol] | several | - | 765091.3.285.peg or 765091.3.289.peg or 765091.3.1392.peg or 765091.3.1393.peg | -
L-alanyl-L-threonine transport via ABC system | L-alanyl-L-threonine [extracellular space] + ATP [cytosol] + H2O [cytosol] -> ADP [cytosol] + L-alanyl-L-threonine [cytosol] + H+ [cytosol] + phosphate [cytosol] | several | - | HMPREF9589_RS08560 or (HMPREF9589_RS08555 or HMPREF9589_RS07340) or HMPREF9589_RS08955 or HMPREF9589_RS08540 | -
L-alanine transport in via proton symport | L-alanine [extracellular space] + H+ [extracellular space] -> L-alanine [cytosol] + H+ [cytosol] | several | - | HMPREF9589_RS08390 | -
Allatoin transport in via proton symport | Allantoin [extracellular space] + H+ [extracellular space] <-> Allantoin [cytosol] + H+ [cytosol] | several | - | HMPREF9589_RS10895 | -
transport of D-Glucuronate 4-Hydroxyalprazolam Glucuronide | 4-Hydroxyalprazolam Glucuronide [extracellular space] -> 4-Hydroxyalprazolam Glucuronide [cytosol] | several | - | 765091.3.1444_58.peg | -
beta-glucuronidase reaction product export 4-Hydroxyalprazolam | 4-Hydroxyalprazolam [cytosol] -> 4-Hydroxyalprazolam [extracellular space] | several | - | - | -
transport of D-Glucuronate Alpha-Hydroxyalprazolam Glucuronide | Alpha-Hydroxyalprazolam Glucuronide [extracellular space] -> Alpha-Hydroxyalprazolam Glucuronide [cytosol] | several | - | 765091.3.1444_58.peg | -
beta-glucuronidase reaction product export Alpha-Hydroxyalprazolam | Alpha-Hydroxyalprazolam [cytosol] -> Alpha-Hydroxyalprazolam [extracellular space] | several | - | - | -
transport of D-Glucuronate Desmethylalfentanil Glucuronide (AM14 Glucuronide) | Desmethylalfentanil Glucuronide (AM14 Glucuronide) [extracellular space] -> Desmethylalfentanil Glucuronide (AM14 Glucuronide) [cytosol] | several | - | 765091.3.1444_58.peg | -
beta-glucuronidase reaction product export Desmethylalfentanil (AM14) | Desmethylalfentanil (AM14) [cytosol] -> Desmethylalfentanil (AM14) [extracellular space] | several | - | - | -
beta-glucuronidase reaction product export AM1c (cyclosporine) | AM1c (cyclosporine) [cytosol] -> AM1c (cyclosporine) [extracellular space] | several | - | - | -
transport of D-Glucuronate AM1c-glucuronide (cyclosporine) | AM1c-glucuronide (cyclosporine) [extracellular space] -> AM1c-glucuronide (cyclosporine) [cytosol] | several | - | 765091.3.1444_58.peg | -
transport of D-Glucuronate N-(4-Hydroxyphenyl)Propanamide Glucuronide (AM5 Glucuronide) | N-(4-Hydroxyphenyl)Propanamide Glucuronide (AM5 Glucuronide) [extracellular space] -> N-(4-Hydroxyphenyl)Propanamide Glucuronide (AM5 Glucuronide) [cytosol] | several | - | 765091.3.1444_58.peg | -
beta-glucuronidase reaction product export N-(4-Hydroxyphenyl)Propanamide (AM5) | N-(4-Hydroxyphenyl)Propanamide (AM5) [cytosol] -> N-(4-Hydroxyphenyl)Propanamide (AM5) [extracellular space] | several | - | - | -
transport of D-Glucuronate Desmethylnoralfentanil Glucuronide (AM6 Glucuronide) | Desmethylnoralfentanil Glucuronide (AM6 Glucuronide) [extracellular space] -> Desmethylnoralfentanil Glucuronide (AM6 Glucuronide) [cytosol] | several | - | 765091.3.1444_58.peg | -
beta-glucuronidase reaction product export Desmethylnoralfentanil (AM6) | Desmethylnoralfentanil (AM6) [cytosol] -> Desmethylnoralfentanil (AM6) [extracellular space] | several | - | - | -
transport of D-Glucuronate Carboxylamiodarone Glucuronide (M19) | Carboxylamiodarone Glucuronide (M19) [extracellular space] -> Carboxylamiodarone Glucuronide (M19) [cytosol] | several | - | 765091.3.1444_58.peg | -
beta-glucuronidase reaction product export Carboxylamiodarone (M12) | Carboxylamiodarone (M12) [cytosol] -> Carboxylamiodarone (M12) [extracellular space] | several | - | - | -
transport of D-Glucuronate Amiodarone Glucuronide (M16) | Amiodarone Glucuronide (M16) [extracellular space] -> Amiodarone Glucuronide (M16) [cytosol] | several | - | 765091.3.1444_58.peg | -
beta-glucuronidase reaction product export Amiodarone | Amiodarone [cytosol] -> Amiodarone [extracellular space] | several | - | - | -
transport of D-Glucuronate Amantadine M6 Glucuronide | Amantadine M6 Glucuronide [extracellular space] -> Amantadine M6 Glucuronide [cytosol] | several | - | 765091.3.1444_58.peg | -
beta-glucuronidase reaction product export Oxidation Product Of M3 M6 | Oxidation Product Of M3 M6 [cytosol] -> Oxidation Product Of M3 M6 [extracellular space] | several | - | - | -
transport of D-Glucuronate 4-Aminobenzoylglycine Glucuronide | 4-Aminobenzoylglycine Glucuronide [extracellular space] -> 4-Aminobenzoylglycine Glucuronide [cytosol] | several | - | 765091.3.1444_58.peg | -
beta-glucuronidase reaction product export 4-Aminobenzoylglycine | 4-Aminobenzoylglycine [cytosol] -> 4-Aminobenzoylglycine [extracellular space] | several | - | - | -
arbutin transport via PEP:Pyr PTS | Arbutin [extracellular space] + Phosphoenolpyruvate [cytosol] -> Arbutin 6-phosphate [cytosol] + Pyruvate [cytosol] | several | - | unknown gene and HMPREF9589_RS06530 and HMPREF9589_RS06530 and HMPREF9589_RS06530 and HMPREF9589_RS02640 | -
L-arabinose transport via ABC system | D-Arabinose [extracellular space] + ATP [cytosol] + H2O [cytosol] -> ADP [cytosol] + D-Arabinose [cytosol] + H+ [cytosol] + phosphate [cytosol] | several | - | - | -
L-asparagine reversible transport via proton symport | L-asparagine [extracellular space] + H+ [extracellular space] <-> L-asparagine [cytosol] + H+ [cytosol] | several | - | - | -
beta-glucuronidase reaction product export atorvastatin-acid | atorvastatin-acid [cytosol] -> atorvastatin-acid [extracellular space] | several | - | - | -
transport of D-Glucuronate atorvastatin-acyl-glucuronide / G2 | atorvastatin-acyl-glucuronide / G2 [extracellular space] -> atorvastatin-acyl-glucuronide / G2 [cytosol] | several | - | 765091.3.1444_58.peg | -
transport of D-Glucuronate atorvastatin-ether-glucuronide -G1 | atorvastatin-ether-glucuronide -G1 [extracellular space] -> atorvastatin-ether-glucuronide -G1 [cytosol] | several | - | 765091.3.1444_58.peg | -
transport of D-Glucuronate atorvastatin-lactone-ether-glucuronide / G3 | atorvastatin-lactone-ether-glucuronide / G3 [extracellular space] -> atorvastatin-lactone-ether-glucuronide / G3 [cytosol] | several | - | 765091.3.1444_58.peg | -
beta-glucuronidase reaction product export atorvastatin-lactone | atorvastatin-lactone [cytosol] -> atorvastatin-lactone [extracellular space] | several | - | - | -
transport of D-Glucuronate Bis-(P-Hydroxy-Phenyl)-Pyridyl-2-Methane Glucuronide | Bis-(P-Hydroxy-Phenyl)-Pyridyl-2-Methane Glucuronide [extracellular space] -> Bis-(P-Hydroxy-Phenyl)-Pyridyl-2-Methane Glucuronide [cytosol] | several | - | 765091.3.1444_58.peg | -
beta-glucuronidase reaction product export (Bis-(P-Hydroxyphenyl)-Pyridyl-2-Methane | (Bis-(P-Hydroxyphenyl)-Pyridyl-2-Methane [cytosol] -> (Bis-(P-Hydroxyphenyl)-Pyridyl-2-Methane [extracellular space] | several | - | - | -
beta-glucuronidase reaction product export BILR 355 | BILR 355 [cytosol] -> BILR 355 [extracellular space] | several | - | - | -
transport of D-Glucuronate BILR M10 | BILR M10 [extracellular space] -> BILR M10 [cytosol] | several | - | 765091.3.1444_58.peg | -
transport of D-Glucuronate BILR M12 | BILR M12 [extracellular space] -> BILR M12 [cytosol] | several | - | 765091.3.1444_58.peg | -
beta-glucuronidase reaction product export BILR M14 | BILR M14 [cytosol] -> BILR M14 [extracellular space] | several | - | - | -
transport of D-Glucuronate BILR M15 | BILR M15 [extracellular space] -> BILR M15 [cytosol] | several | - | 765091.3.1444_58.peg | -
transport of D-Glucuronate BILR M16 | BILR M16 [extracellular space] -> BILR M16 [cytosol] | several | - | 765091.3.1444_58.peg | -
beta-glucuronidase reaction product export BILR M7 | BILR M7 [cytosol] -> BILR M7 [extracellular space] | several | - | - | -
transport of D-Glucuronate Bosentan Glucuronide | Bosentan Glucuronide [extracellular space] -> Bosentan Glucuronide [cytosol] | several | - | 765091.3.1444_58.peg | -
beta-glucuronidase reaction product export Bosentan | Bosentan [cytosol] -> Bosentan [extracellular space] | several | - | - | -
Biotin transport via ABC system | ATP [cytosol] + Biotin [extracellular space] + H2O [cytosol] -> ADP [cytosol] + Biotin [cytosol] + H+ [cytosol] + phosphate [cytosol] | several | - | 765091.3.680_18.peg or 765091.3.681_17.peg | -
transport of D-Glucuronate Benzoic acid glucuronide | Benzoic Acid Glucuronide [extracellular space] -> Benzoic Acid Glucuronide [cytosol] | several | - | 765091.3.1444_58.peg | -
beta-glucuronidase reaction product export Benzoate | benzoate [cytosol] -> benzoate [extracellular space] | several | - | - | -
Transport of D-Glucuronate (in),S-carboxy ibuprofen glucuronide | S-carboxy ibuprofen glucuronide [extracellular space] -> S-carboxy ibuprofen glucuronide [cytosol] | several | - | 765091.3.1444_58.peg | -
beta-glucuronidase reaction product export,S-carboxy ibuprofen | S-carboxy ibuprofen [cytosol] -> S-carboxy ibuprofen [extracellular space] | several | - | - | -
Calcium transport via proton antiport, irreversible | calcium(2+) [extracellular space] + H+ [cytosol] -> calcium(2+) [cytosol] + H+ [extracellular space] | several | - | - | -
Cob(1)alamin transport via ABC system | ATP [cytosol] + Cob(I)alamin [extracellular space] + H2O [cytosol] -> ADP [cytosol] + Cob(I)alamin [cytosol] + H+ [cytosol] + phosphate [cytosol] | several | 3.6.3.33 | unknown gene and HMPREF9589_RS03770 and HMPREF9589_RS03765 and unknown gene | -
Cob(II)alamin transport via ABC system | ATP [cytosol] + Cob(II)alamin [extracellular space] + H2O [cytosol] -> ADP [cytosol] + Cob(II)alamin [cytosol] + H+ [cytosol] + phosphate [cytosol] | several | - | unknown gene and HMPREF9589_RS03770 and HMPREF9589_RS03765 | -
transport of D-Glucuronate Carbamazepine Glucuronide | Carbamazepine Glucuronide [extracellular space] -> Carbamazepine Glucuronide [cytosol] | several | - | 765091.3.1444_58.peg | -
beta-glucuronidase reaction product export Carbamazepine | Carbamazepine [cytosol] -> Carbamazepine [extracellular space] | several | - | - | -
cadmium transport out via ABC system | ATP [cytosol] + Cadmium [cytosol] + H2O [cytosol] -> ADP [cytosol] + Cadmium [extracellular space] + H+ [cytosol] + phosphate [cytosol] | several | 3.6.3.3, 3.6.3.46 | HMPREF9589_RS00635 or HMPREF9589_RS10730 | -
cadmium transport out via antiport, reversible | Cadmium [cytosol] + H+ [extracellular space] + potassium [extracellular space] <-> Cadmium [extracellular space] + H+ [cytosol] + potassium [cytosol] | several | - | HMPREF9589_RS07120 | -
potassium transport via uniport reversible (facilitated diffusion) | potassium [extracellular space] <-> potassium [cytosol] | several | - | - | -
potassium proton antiporter irreversible | H+ [extracellular space] + potassium [cytosol] -> H+ [cytosol] + potassium [extracellular space] | several | - | HMPREF9589_RS06255 or HMPREF9589_RS06260 | -
H+/K+ Gastric/Non-Gastric P-ATPase And ABC ATPase | ATP [cytosol] + H2O [cytosol] + potassium [extracellular space] -> ADP [cytosol] + H+ [extracellular space] + potassium [cytosol] + phosphate [cytosol] | several | 3.6.3.10, 3.6.3.12 | HMPREF9589_RS03720 or HMPREF9589_RS03725 or HMPREF9589_RS03715 | -
Zinc transport out via antiport | H+ [extracellular space] + potassium [extracellular space] + Zinc [cytosol] <-> H+ [cytosol] + potassium [cytosol] + Zinc [extracellular space] | several | - | HMPREF9589_RS07120 | -
zinc transport via ABC system | ATP [cytosol] + H2O [cytosol] + Zinc [extracellular space] -> ADP [cytosol] + H+ [cytosol] + phosphate [cytosol] + Zinc [cytosol] | several | 3.6.3.5 | (HMPREF9589_RS00990 or HMPREF9589_RS09160) and HMPREF9589_RS00980 and (HMPREF9589_RS09150 or HMPREF9589_RS00970) | -
transport of D-Glucuronate CD6168 Glucuronide | CD6168 Glucuronide [extracellular space] -> CD6168 Glucuronide [cytosol] | several | - | 765091.3.1444_58.peg | -
beta-glucuronidase reaction product export CD6168 | CD6168 [cytosol] -> CD6168 [extracellular space] | several | - | - | -
cellobiose transport via PEPPyr PTS | cellobiose [extracellular space] + Phosphoenolpyruvate [cytosol] -> 6-Phospho-beta-D-glucosyl-(1,4)-D-glucose [cytosol] + Pyruvate [cytosol] | several | - | HMPREF9589_RS06710 and HMPREF9589_RS06715 | -
L-cysteinylglycine transport via ABC system | ATP [cytosol] + L-cysteinylglycine [extracellular space] + H2O [cytosol] -> ADP [cytosol] + L-cysteinylglycine [cytosol] + H+ [cytosol] + phosphate [cytosol] | several | - | HMPREF9589_RS08560 or (HMPREF9589_RS07340 or HMPREF9589_RS08555) or HMPREF9589_RS08955 or HMPREF9589_RS08540 | -
transport of D-Glucuronate Chloramphenicol 3-Glucuronide | Chloramphenicol 3-Glucuronide [extracellular space] -> Chloramphenicol 3-Glucuronide [cytosol] | several | - | 765091.3.1444_58.peg | -
beta-glucuronidase reaction product export Chloramphenicol | Chloramphenicol [cytosol] -> Chloramphenicol [extracellular space] | several | - | - | -
transport of D-Glucuronate Carboxycelecoxib Glucuronide | Carboxycelecoxib Glucuronide [extracellular space] -> Carboxycelecoxib Glucuronide [cytosol] | several | - | 765091.3.1444_58.peg | -
beta-glucuronidase reaction product export Carboxycelecoxib | Carboxycelecoxib [cytosol] -> Carboxycelecoxib [extracellular space] | several | - | - | -
transport of D-Glucuronate Celecoxib Glucuronide | Celecoxib Glucuronide [extracellular space] -> Celecoxib Glucuronide [cytosol] | several | - | 765091.3.1444_58.peg | -
beta-glucuronidase reaction product export Celecoxib | Celecoxib [cytosol] -> Celecoxib [extracellular space] | several | - | - | -
beta-glucuronidase reaction product export Clopidogrel Carboxylic Acid | Clopidogrel Carboxylic Acid [cytosol] -> Clopidogrel Carboxylic Acid [extracellular space] | several | - | - | -
transport of D-Glucuronate Clopidogrel Acyl-Beta-D-Glucuronide | Clopidogrel Acyl-Beta-D-Glucuronide [extracellular space] -> Clopidogrel Acyl-Beta-D-Glucuronide [cytosol] | several | - | 765091.3.1444_58.peg | -
CO2 Transporter via Diffusion | CO2 [extracellular space] <-> CO2 [cytosol] | several | - | - | -
cobalt transport in/out via permease (no H+) | Co2+ [cytosol] <-> Co2+ [extracellular space] | several | - | HMPREF9589_RS00250 | -
beta-glucuronidase reaction product export cerivastatin-M1 | cerivastatin-M1 [cytosol] -> cerivastatin-M1 [extracellular space] | several | - | - | -
beta-glucuronidase reaction product export cerivastatin-M23 | cerivastatin-M23 [cytosol] -> cerivastatin-M23 [extracellular space] | several | - | - | -
cytosine transport inout via proton symporter | cytosine [extracellular space] + H+ [extracellular space] <-> cytosine [cytosol] + H+ [cytosol] | several | - | (WP_002524519.1 and unknown gene) or HMPREF9589_RS10895 | -
transport of D-Glucuronate cerivastatin-M1-glucuronide | cerivastatin-M1-glucuronide [extracellular space] -> cerivastatin-M1-glucuronide [cytosol] | several | - | 765091.3.1444_58.peg | -